One subsystem of NL_bin_34_pep (JianfengLiu1/Biohydrogen_GEMs_iMeta), a genome-scale metabolic model of an organism or community that the file does not name: 10 reactions and 6 genes.
The model file names no subsystems; reactions are grouped by the subsystem or pathway that their identifiers have in BiGG, VMH, KEGG or MetaCyc, so a group may be only a fragment of its pathway.

1. Murein D,D-carboxypeptidase (murein5p3p) (periplasm), EC 3.4.16.4
   H2O + Two linked disacharide pentapeptide and tripeptide murein units (uncrosslinked, middle of chain) → D-Alanine + Two linked disacharide tetrapeptide and tripeptide murein units (uncrosslinked, middle of chain)  (periplasm)
   Genes: NL_bin_34_GM002170 or NL_bin_34_GM002221
   MetaNetX MNXR143209

2. Murein polymerizing transglycosylase
   2 Undecaprenyl-diphospho-N-acetylmuramoyl-(N-acetylglucosamine)-L-ala-D-glu-meso-2,6-diaminopimeloyl-D-ala-D-ala [cytosol] → 2 H+ [cytosol] + Two linked disacharide pentapeptide murein units (uncrosslinked, middle of chain) [periplasm] + 2 Undecaprenyl diphosphate [cytosol]
   Genes: NL_bin_34_GM001756 or NL_bin_34_GM001843 or NL_bin_34_GM001847
   MetaNetX MNXR143249

3. Murein crosslinking transpeptidase 1A:(A2pm->D-ala) (periplasm)
   Two linked disacharide pentapeptide murein units (uncrosslinked, middle of chain) → D-Alanine + Two disacharide linked murein units, pentapeptide crosslinked tetrapeptide (A2pm->D-ala) (middle of chain)  (periplasm)
   Genes: NL_bin_34_GM001158
   MetaNetX MNXR101426

4. Murein crosslinking transpeptidase 1B:(A2pm->A2pm) (periplasm)
   Two linked disacharide pentapeptide murein units (uncrosslinked, middle of chain) → D-Alanyl-D-alanine + Two disacharide linked murein units, pentapeptide corsslinked tripeptide (A2pm->A2pm) (middle of chain)  (periplasm)
   Genes: NL_bin_34_GM001158
   MetaNetX MNXR143204

5. Murein L,D-carboxypeptidase (murein5px3p) (periplasm), EC 3.4.17.13
   H2O + Two disacharide linked murein units, pentapeptide corsslinked tripeptide (A2pm->A2pm) (middle of chain) → D-Alanyl-D-alanine + Two disacharide linked murein units, tripeptide crosslinked tripeptide (A2pm->A2pm) (middle of chain)  (periplasm)
   MetaNetX MNXR143241

6. Murein D,D-carboxypeptidase (murein5p5p) (periplasm), EC 3.4.16.4
   H2O + Two linked disacharide pentapeptide murein units (uncrosslinked, middle of chain) → D-Alanine + Two linked disacharide pentapeptide and tetrapeptide murein units (uncrosslinked, middle of chain)  (periplasm)
   Genes: NL_bin_34_GM002170 or NL_bin_34_GM002221
   MetaNetX MNXR101431

7. Murein D,D-carboxypeptidase (murein5p4p) (periplasm), EC 3.4.16.4
   H2O + Two linked disacharide pentapeptide and tetrapeptide murein units (uncrosslinked, middle of chain) → D-Alanine + Two linked disacharide tetrapeptide murein units (uncrosslinked, middle of chain)  (periplasm)
   Genes: NL_bin_34_GM002170 or NL_bin_34_GM002221
   MetaNetX MNXR143208

8. Murein polymerizing transglycosylase 2 (three linked units)
   Two linked disacharide pentapeptide murein units (uncrosslinked, middle of chain) [periplasm] + Undecaprenyl-diphospho-N-acetylmuramoyl-(N-acetylglucosamine)-L-ala-D-glu-meso-2,6-diaminopimeloyl-D-ala-D-ala [cytosol] → H+ [cytosol] + Three linked disacharide pentapeptide murein units (uncrosslinked, middle of chain) [periplasm] + Undecaprenyl diphosphate [cytosol]
   Genes: NL_bin_34_GM001843
   MetaNetX MNXR143250

9. Murein crosslinking transpeptidase 1A:(A2pm->D-ala) (periplasm)
   Three linked disacharide pentapeptide murein units (uncrosslinked, middle of chain) → 2 D-Alanine + Three disacharide linked murein units (pentapeptide crosslinked tetrapeptide (A2pm->D-ala) tetrapeptide corsslinked tetrapeptide (A2pm->D-ala)) (middle of chain)  (periplasm)
   Genes: NL_bin_34_GM001158
   MetaNetX MNXR143205

10. Murein D,D-carboxypeptidase (murein5px4px4p) (periplasm), EC 3.4.16.4
   H2O + Three disacharide linked murein units (pentapeptide crosslinked tetrapeptide (A2pm->D-ala) tetrapeptide corsslinked tetrapeptide (A2pm->D-ala)) (middle of chain) → D-Alanine + Three disacharide linked murein units (tetrapeptide crosslinked tetrapeptide (A2pm->D-ala) & tetrapeptide corsslinked tetrapeptide (A2pm->D-ala)) (middle of chain)  (periplasm)
   Genes: NL_bin_34_GM002170 or NL_bin_34_GM002221
   MetaNetX MNXR143207

Genes: NL_bin_34_GM001158, NL_bin_34_GM002170, NL_bin_34_GM002221, NL_bin_34_GM001756, NL_bin_34_GM001843, NL_bin_34_GM001847

Subsystem: Murein Biosynthesis